Glycerophospholipid metabolism in an organism or community that the file does not name (part 1 of 2)
Subsystem of iECSP_1301 (pascalaldo/bigg_models_data), a genome-scale metabolic model of an organism or community that the file does not name. It holds 248 reactions and 26 genes.
The model file names no subsystems; reactions are grouped by the subsystem or pathway that their identifiers have in BiGG, VMH, KEGG or MetaCyc, so a group may be only a fragment of its pathway.

1. acyl-(acyl carrier protein):phosphate acyltransferase (C12:0)
   Dodecanoyl-ACP (n-C12:0ACP) + H+ + Phosphate => acyl carrier protein + Dodecanoly-phosphate (n-C12:0)  (cytosol)
   Genes: ECSP_1395 and ECSP_1391

2. acyl-phosphate:glycerol-3-phosphate acyltransferase (C12:0)
   Dodecanoly-phosphate (n-C12:0) + Glycerol 3-phosphate => 1-dodecanoyl-sn-glycerol 3-phosphate + H+ + Phosphate  (cytosol)
   Genes: ECSP_4032

3. 1-tetradecanoyl-sn-glycerol 3-phosphate O-acyltransferase (n-C12:0), EC 2.3.1.51
   1-dodecanoyl-sn-glycerol 3-phosphate + Dodecanoyl-ACP (n-C12:0ACP) => acyl carrier protein + 1,2-didodecanoyl-sn-glycerol 3-phosphate  (cytosol)
   Genes: ECSP_3994

4. CDP-diacylglycerol synthetase (n-C12:0), EC 2.7.7.41
   CTP + H+ + 1,2-didodecanoyl-sn-glycerol 3-phosphate => CDP-1,2-didodecanoylglycerol + Diphosphate  (cytosol)
   Genes: ECSP_0174

5. CDP-Diacylglycerol pyrophostatase (n-C12:0), EC 3.6.1.26
   CDP-1,2-didodecanoylglycerol + H2O => CMP + 2 H+ + 1,2-didodecanoyl-sn-glycerol 3-phosphate  (cytosol)
   Genes: ECSP_4981

6. Phosphatidate phosphatase (n-C12:0)
   H2O + 1,2-didodecanoyl-sn-glycerol 3-phosphate => 1,2-Diacyl-sn-glycerol (didodecanoyl, n-C12:0) + Phosphate  (cytosol)
   Genes: ECSP_1798

7. diacylglycerol kinase (n-C12:0)
   1,2-Diacyl-sn-glycerol (didodecanoyl, n-C12:0) + ATP => ADP + H+ + 1,2-didodecanoyl-sn-glycerol 3-phosphate  (cytosol)
   Genes: ECSP_5120

8. Phosphatidylglycerol synthase (n-C12:0), EC 2.7.8.5
   CDP-1,2-didodecanoylglycerol + Glycerol 3-phosphate => CMP + H+ + Phosphatidylglycerophosphate (didodecanoyl, n-C12:0)  (cytosol)
   Genes: ECSP_2516

9. phosphatidylglycerol phosphate phosphatase (n-C14:0), EC 3.1.3.27
   H2O + Phosphatidylglycerophosphate (didodecanoyl, n-C12:0) => Phosphatidylglycerol (didodecanoyl, n-C12:0) + Phosphate  (cytosol)
   Genes: ECSP_1798 or ECSP_0485

10. Lysophospholipase L2 (acyltransferase, 2-acyl-glycerophosphoethanolamine, n-C12:0)
   2-Acyl-sn-glycero-3-phosphoethanolamine (n-C12:0) + Phosphatidylglycerol (didodecanoyl, n-C12:0) => acyl phosphatidylglycerol (n-C12:0) + sn-Glycero-3-phosphoethanolamine  (cytosol)
   Genes: ECSP_4880

11. Glycerophosphodiester phosphodiesterase (Glycerophosphoethanolamine), EC 3.1.4.2, 3.1.4.46
   sn-Glycero-3-phosphoethanolamine + H2O => Ethanolamine + Glycerol 3-phosphate + H+  (cytosol)
   Genes: ECSP_4401

12. acyl-phosphate:glycerol-3-phosphate acyltransferase (C14:0)
   Glycerol 3-phosphate + Tetradecanoyl-phosphate (n-C14:0) => 1-tetradecanoyl-sn-glycerol 3-phosphate + H+ + Phosphate  (cytosol)
   Genes: ECSP_4032

13. 1-tetradecanoyl-sn-glycerol 3-phosphate O-acyltransferase (n-C14:0), EC 2.3.1.51
   1-tetradecanoyl-sn-glycerol 3-phosphate + Myristoyl-ACP (n-C14:0ACP) => acyl carrier protein + 1,2-ditetradecanoyl-sn-glycerol 3-phosphate  (cytosol)
   Genes: ECSP_3994

14. CDP-diacylglycerol synthetase (n-C14:0), EC 2.7.7.41
   CTP + H+ + 1,2-ditetradecanoyl-sn-glycerol 3-phosphate => CDP-1,2-ditetradecanoylglycerol + Diphosphate  (cytosol)
   Genes: ECSP_0174

15. CDP-Diacylglycerol pyrophostatase (n-C14:0), EC 3.6.1.26
   CDP-1,2-ditetradecanoylglycerol + H2O => CMP + 2 H+ + 1,2-ditetradecanoyl-sn-glycerol 3-phosphate  (cytosol)
   Genes: ECSP_4981

16. Phosphatidate phosphatase (n-C14:0)
   H2O + 1,2-ditetradecanoyl-sn-glycerol 3-phosphate => 1,2-Diacyl-sn-glycerol (ditetradecanoyl, n-C14:0) + Phosphate  (cytosol)
   Genes: ECSP_1798

17. diacylglycerol kinase (n-C14:0)
   1,2-Diacyl-sn-glycerol (ditetradecanoyl, n-C14:0) + ATP => ADP + H+ + 1,2-ditetradecanoyl-sn-glycerol 3-phosphate  (cytosol)
   Genes: ECSP_5120

18. Phosphatidylglycerol synthase (n-C14:0)
   CDP-1,2-ditetradecanoylglycerol + Glycerol 3-phosphate => CMP + H+ + Phosphatidylglycerophosphate (ditetradecanoyl, n-C14:0)  (cytosol)
   Genes: ECSP_2516

19. phosphatidylglycerol phosphate phosphatase (n-C14:0)
   H2O + Phosphatidylglycerophosphate (ditetradecanoyl, n-C14:0) => Phosphatidylglycerol (ditetradecanoyl, n-C14:0) + Phosphate  (cytosol)
   Genes: ECSP_1798 or ECSP_0485

20. Lysophospholipase L2 (acyltransferase, 2-acyl-glycerophosphoethanolamine, n-C14:0)
   2-Acyl-sn-glycero-3-phosphoethanolamine (n-C14:0) + Phosphatidylglycerol (ditetradecanoyl, n-C14:0) => acyl phosphatidylglycerol (n-C14:0) + sn-Glycero-3-phosphoethanolamine  (cytosol)
   Genes: ECSP_4880

21. Lysophospholipase L2 (acyltransferase, 2-acyl-glycerophosphoglycerol, n-C14:0)
   2-Acyl-sn-glycero-3-phosphoglycerol (n-C14:0) + Phosphatidylglycerol (ditetradecanoyl, n-C14:0) => acyl phosphatidylglycerol (n-C14:0) + Glycerophosphoglycerol  (cytosol)
   Genes: ECSP_4880

22. Glycerophosphodiester phosphodiesterase (Glycerophosphoglycerol), EC 3.1.4.46
   Glycerophosphoglycerol + H2O => Glycerol 3-phosphate + Glycerol + H+  (cytosol)
   Genes: ECSP_4401

23. acyl-phosphate:glycerol-3-phosphate acyltransferase (C14:1)
   Glycerol 3-phosphate + Tetradecanoyl-phosphate (n-C14:1) => 1-tetradec-7-enoyl-sn-glycerol 3-phosphate + H+ + Phosphate  (cytosol)
   Genes: ECSP_4032

24. 1-tetradec-7-enoyl-sn-glycerol 3-phosphate O-acyltransferase (n-C14:1), EC 2.3.1.51
   1-tetradec-7-enoyl-sn-glycerol 3-phosphate + cis-tetradec-7-enoyl-[acyl-carrier protein] (n-C14:1) => acyl carrier protein + 1,2-ditetradec-7-enoyl-sn-glycerol 3-phosphate  (cytosol)
   Genes: ECSP_3994

25. CDP-diacylglycerol synthetase (n-C14:1), EC 2.7.7.41
   CTP + H+ + 1,2-ditetradec-7-enoyl-sn-glycerol 3-phosphate => CDP-1,2-ditetradec-7-enoylglycerol + Diphosphate  (cytosol)
   Genes: ECSP_0174

26. CDP-Diacylglycerol pyrophostatase (n-C14:1), EC 3.6.1.26
   CDP-1,2-ditetradec-7-enoylglycerol + H2O => CMP + 2 H+ + 1,2-ditetradec-7-enoyl-sn-glycerol 3-phosphate  (cytosol)
   Genes: ECSP_4981

27. Phosphatidate phosphatase (n-C14:1)
   H2O + 1,2-ditetradec-7-enoyl-sn-glycerol 3-phosphate => 1,2-Diacyl-sn-glycerol (ditetradec-7-enoyl, n-C14:1) + Phosphate  (cytosol)
   Genes: ECSP_1798

28. diacylglycerol kinase (n-C14:1)
   1,2-Diacyl-sn-glycerol (ditetradec-7-enoyl, n-C14:1) + ATP => ADP + H+ + 1,2-ditetradec-7-enoyl-sn-glycerol 3-phosphate  (cytosol)
   Genes: ECSP_5120

29. Phosphatidylglycerol synthase (n-C14:1)
   CDP-1,2-ditetradec-7-enoylglycerol + Glycerol 3-phosphate => CMP + H+ + Phosphatidylglycerophosphate (ditetradec-7-enoyl, n-C14:1)  (cytosol)
   Genes: ECSP_2516

30. phosphatidylglycerol phosphate phosphatase (n-C14:1)
   H2O + Phosphatidylglycerophosphate (ditetradec-7-enoyl, n-C14:1) => Phosphatidylglycerol (ditetradec-7-enoyl, n-C14:1) + Phosphate  (cytosol)
   Genes: ECSP_1798 or ECSP_0485

31. Lysophospholipase L2 (acyltransferase, 2-acyl-glycerophosphoethanolamine, n-C14:1)
   2-Acyl-sn-glycero-3-phosphoethanolamine (n-C14:1) + Phosphatidylglycerol (ditetradec-7-enoyl, n-C14:1) => acyl phosphatidylglycerol (n-C14:1) + sn-Glycero-3-phosphoethanolamine  (cytosol)
   Genes: ECSP_4880

32. Lysophospholipase L2 (acyltransferase, 2-acyl-glycerophosphoglycerol, n-C14:1)
   2-Acyl-sn-glycero-3-phosphoglycerol (n-C14:1) + Phosphatidylglycerol (ditetradec-7-enoyl, n-C14:1) => acyl phosphatidylglycerol (n-C14:1) + Glycerophosphoglycerol  (cytosol)
   Genes: ECSP_4880

33. Phosphatidylserine syntase (n-C14:1)
   CDP-1,2-ditetradec-7-enoylglycerol + L-Serine => CMP + H+ + phosphatidylserine (ditetradec-7-enoyl, n-C14:1)  (cytosol)
   Genes: ECSP_3532

34. Phosphatidylserine decarboxylase (n-C14:1)
   H+ + phosphatidylserine (ditetradec-7-enoyl, n-C14:1) => CO2 + phosphatidylethanolamine (ditetradec-7-enoyl, n-C14:1)  (cytosol)
   Genes: ECSP_5260

35. acyl-phosphate:glycerol-3-phosphate acyltransferase (C16:0)
   Glycerol 3-phosphate + Hexadecanoyl-phosphate (n-C16:0) => 1-hexadecanoyl-sn-glycerol 3-phosphate + H+ + Phosphate  (cytosol)
   Genes: ECSP_4032

36. 1-hexadecanoyl-sn-glycerol 3-phosphate O-acyltransferase (n-C16:0), EC 2.3.1.51
   1-hexadecanoyl-sn-glycerol 3-phosphate + Palmitoyl-ACP (n-C16:0ACP) => acyl carrier protein + 1,2-dihexadecanoyl-sn-glycerol 3-phosphate  (cytosol)
   Genes: ECSP_3994

37. CDP-diacylglycerol synthetase (n-C16:0), EC 2.7.7.41
   CTP + H+ + 1,2-dihexadecanoyl-sn-glycerol 3-phosphate => CDP-1,2-dihexadecanoylglycerol + Diphosphate  (cytosol)
   Genes: ECSP_0174

38. CDP-Diacylglycerol pyrophostatase (n-C16:0), EC 3.6.1.26
   CDP-1,2-dihexadecanoylglycerol + H2O => CMP + 2 H+ + 1,2-dihexadecanoyl-sn-glycerol 3-phosphate  (cytosol)
   Genes: ECSP_4981

39. Phosphatidate phosphatase (n-C16:0), EC 3.1.3.4
   H2O + 1,2-dihexadecanoyl-sn-glycerol 3-phosphate => 1,2-Diacyl-sn-glycerol (dihexadecanoyl, n-C16:0) + Phosphate  (cytosol)
   Genes: ECSP_1798

40. diacylglycerol kinase (n-C16:0), EC 2.7.1.107
   1,2-Diacyl-sn-glycerol (dihexadecanoyl, n-C16:0) + ATP => ADP + H+ + 1,2-dihexadecanoyl-sn-glycerol 3-phosphate  (cytosol)
   Genes: ECSP_5120

41. Phosphatidylglycerol synthase (n-C16:0), EC 2.7.8.5
   CDP-1,2-dihexadecanoylglycerol + Glycerol 3-phosphate => CMP + H+ + Phosphatidylglycerophosphate (dihexadecanoyl, n-C16:0)  (cytosol)
   Genes: ECSP_2516

42. phosphatidylglycerol phosphate phosphatase (n-C16:0), EC 3.1.3.27
   H2O + Phosphatidylglycerophosphate (dihexadecanoyl, n-C16:0) => Phosphatidylglycerol (dihexadecanoyl, n-C16:0) + Phosphate  (cytosol)
   Genes: ECSP_0485 or ECSP_1798

43. Lysophospholipase L2 (acyltransferase, 2-acyl-glycerophosphoethanolamine, n-C16:0)
   2-Acyl-sn-glycero-3-phosphoethanolamine (n-C16:0) + Phosphatidylglycerol (dihexadecanoyl, n-C16:0) => acyl phosphatidylglycerol (n-C16:0) + sn-Glycero-3-phosphoethanolamine  (cytosol)
   Genes: ECSP_4880

44. Lysophospholipase L2 (acyltransferase, 2-acyl-glycerophosphoglycerol, n-C16:0)
   2-Acyl-sn-glycero-3-phosphoglycerol (n-C16:0) + Phosphatidylglycerol (dihexadecanoyl, n-C16:0) => acyl phosphatidylglycerol (n-C16:0) + Glycerophosphoglycerol  (cytosol)
   Genes: ECSP_4880

45. Phosphatidylserine syntase (n-C16:0), EC 2.7.8.8
   CDP-1,2-dihexadecanoylglycerol + L-Serine => CMP + H+ + phosphatidylserine (dihexadecanoyl, n-C16:0)  (cytosol)
   Genes: ECSP_3532

46. Phosphatidylserine decarboxylase (n-C16:0), EC 4.1.1.65
   H+ + phosphatidylserine (dihexadecanoyl, n-C16:0) => CO2 + phosphatidylethanolamine (dihexadecanoyl, n-C16:0)  (cytosol)
   Genes: ECSP_5260

47. acyl-phosphate:glycerol-3-phosphate acyltransferase (C16:1)
   Glycerol 3-phosphate + Hexadecanoyl-phosphate (n-C16:1) => 1-hexadec-9-enoyl-sn-glycerol 3-phosphate + H+ + Phosphate  (cytosol)
   Genes: ECSP_4032

48. 1-hexadec-7-enoyl-sn-glycerol 3-phosphate O-acyltransferase (n-C16:1), EC 2.3.1.51
   1-hexadec-9-enoyl-sn-glycerol 3-phosphate + cis-hexadec-9-enoyl-[acyl-carrier protein] (n-C16:1) => acyl carrier protein + 1,2-dihexadec-9-enoyl-sn-glycerol 3-phosphate  (cytosol)
   Genes: ECSP_3994

49. CDP-diacylglycerol synthetase (n-C16:1), EC 2.7.7.41
   CTP + H+ + 1,2-dihexadec-9-enoyl-sn-glycerol 3-phosphate => CDP-1,2-dihexadec-9-enoylglycerol + Diphosphate  (cytosol)
   Genes: ECSP_0174

50. CDP-Diacylglycerol pyrophostatase (n-C16:1), EC 3.6.1.26
   CDP-1,2-dihexadec-9-enoylglycerol + H2O => CMP + 2 H+ + 1,2-dihexadec-9-enoyl-sn-glycerol 3-phosphate  (cytosol)
   Genes: ECSP_4981

51. Phosphatidate phosphatase (n-C16:1)
   H2O + 1,2-dihexadec-9-enoyl-sn-glycerol 3-phosphate => 1,2-Diacyl-sn-glycerol (dihexadec-9-enoyl, n-C16:1) + Phosphate  (cytosol)
   Genes: ECSP_1798

52. diacylglycerol kinase (n-C16:1)
   1,2-Diacyl-sn-glycerol (dihexadec-9-enoyl, n-C16:1) + ATP => ADP + H+ + 1,2-dihexadec-9-enoyl-sn-glycerol 3-phosphate  (cytosol)
   Genes: ECSP_5120

53. Phosphatidylglycerol synthase (n-C16:1), EC 2.7.8.5
   CDP-1,2-dihexadec-9-enoylglycerol + Glycerol 3-phosphate => CMP + H+ + Phosphatidylglycerophosphate (dihexadec-9-enoyl, n-C16:1)  (cytosol)
   Genes: ECSP_2516

54. phosphatidylglycerol phosphate phosphatase (n-C16:1), EC 3.1.3.27
   H2O + Phosphatidylglycerophosphate (dihexadec-9-enoyl, n-C16:1) => Phosphatidylglycerol (dihexadec-9-enoyl, n-C16:1) + Phosphate  (cytosol)
   Genes: ECSP_1798 or ECSP_0485

55. cyclopropane fatty acid synthase (Phosphatidylglycerol, n-C16:0), EC 2.1.1.79
   2 S-Adenosyl-L-methionine + Phosphatidylglycerol (dihexadec-9-enoyl, n-C16:1) => 2 S-Adenosyl-L-homocysteine + cyclopropane phosphatidylglycerol (dihexadec-9,10-cyclo-anoyl, n-C16:0 cyclo) + 2 H+  (cytosol)
   Genes: ECSP_2228

56. Lysophospholipase L2 (acyltransferase, 2-acyl-glycerophosphoethanolamine, n-C16:1)
   2-Acyl-sn-glycero-3-phosphoethanolamine (n-C16:1) + Phosphatidylglycerol (dihexadec-9-enoyl, n-C16:1) => acyl phosphatidylglycerol (n-C16:1) + sn-Glycero-3-phosphoethanolamine  (cytosol)
   Genes: ECSP_4880

57. Lysophospholipase L2 (acyltransferase, 2-acyl-glycerophosphoglycerol, n-C16:1)
   2-Acyl-sn-glycero-3-phosphoglycerol (n-C16:1) + Phosphatidylglycerol (dihexadec-9-enoyl, n-C16:1) => acyl phosphatidylglycerol (n-C16:1) + Glycerophosphoglycerol  (cytosol)
   Genes: ECSP_4880

58. Phosphatidylserine syntase (n-C16:1), EC 2.7.8.8
   CDP-1,2-dihexadec-9-enoylglycerol + L-Serine => CMP + H+ + phosphatidylserine (dihexadec-9-enoyl, n-C16:1)  (cytosol)
   Genes: ECSP_3532

59. Phosphatidylserine decarboxylase (n-C16:1), EC 4.1.1.65
   H+ + phosphatidylserine (dihexadec-9-enoyl, n-C16:1) => CO2 + phosphatidylethanolamine (dihexadec-9enoyl, n-C16:1)  (cytosol)
   Genes: ECSP_5260

60. cyclopropane fatty acid synthase (Phosphatidylethanolamine, n-C16:0), EC 2.1.1.79
   2 S-Adenosyl-L-methionine + phosphatidylethanolamine (dihexadec-9enoyl, n-C16:1) => 2 S-Adenosyl-L-homocysteine + cyclopropane phosphatidylethanolamine (dihexadec-9,10-cyclo-anoyl, n-C16:0 cyclo) + 2 H+  (cytosol)
   Genes: ECSP_2228

61. acyl-phosphate:glycerol-3-phosphate acyltransferase (C18:0)
   Glycerol 3-phosphate + Octadecanoyl-phosphate (n-C18:0) => 1-octadecanoyl-sn-glycerol 3-phosphate + H+ + Phosphate  (cytosol)
   Genes: ECSP_4032

62. 1-octadecanoyl-sn-glycerol 3-phosphate O-acyltransferase (n-C18:0), EC 2.3.1.51
   1-octadecanoyl-sn-glycerol 3-phosphate + Octadecanoyl-ACP (n-C18:0ACP) => acyl carrier protein + 1,2-dioctadecanoyl-sn-glycerol 3-phosphate  (cytosol)
   Genes: ECSP_3994

63. CDP-diacylglycerol synthetase (n-C18:0), EC 2.7.7.41
   CTP + H+ + 1,2-dioctadecanoyl-sn-glycerol 3-phosphate => CDP-1,2-dioctadecanoylglycerol + Diphosphate  (cytosol)
   Genes: ECSP_0174

64. CDP-Diacylglycerol pyrophostatase (n-C18:0), EC 3.6.1.26
   CDP-1,2-dioctadecanoylglycerol + H2O => CMP + 2 H+ + 1,2-dioctadecanoyl-sn-glycerol 3-phosphate  (cytosol)
   Genes: ECSP_4981

65. Phosphatidate phosphatase (n-C18:0)
   H2O + 1,2-dioctadecanoyl-sn-glycerol 3-phosphate => 1,2-Diacyl-sn-glycerol (dioctadecanoyl, n-C18:0) + Phosphate  (cytosol)
   Genes: ECSP_1798

66. diacylglycerol kinase (n-C18:0)
   1,2-Diacyl-sn-glycerol (dioctadecanoyl, n-C18:0) + ATP => ADP + H+ + 1,2-dioctadecanoyl-sn-glycerol 3-phosphate  (cytosol)
   Genes: ECSP_5120

67. Phosphatidylglycerol synthase (n-C18:0), EC 2.7.8.5
   CDP-1,2-dioctadecanoylglycerol + Glycerol 3-phosphate => CMP + H+ + Phosphatidylglycerophosphate (dioctadecanoyl, n-C18:0)  (cytosol)
   Genes: ECSP_2516

68. phosphatidylglycerol phosphate phosphatase (n-C18:0), EC 3.1.3.27
   H2O + Phosphatidylglycerophosphate (dioctadecanoyl, n-C18:0) => Phosphatidylglycerol (dioctadecanoyl, n-C18:0) + Phosphate  (cytosol)
   Genes: ECSP_0485 or ECSP_1798

69. Lysophospholipase L2 (acyltransferase, 2-acyl-glycerophosphoethanolamine, n-C18:0)
   2-Acyl-sn-glycero-3-phosphoethanolamine (n-C18:0) + Phosphatidylglycerol (dioctadecanoyl, n-C18:0) => acyl phosphatidylglycerol (n-C18:0) + sn-Glycero-3-phosphoethanolamine  (cytosol)
   Genes: ECSP_4880

70. Lysophospholipase L2 (acyltransferase, 2-acyl-glycerophosphoglycerol, n-C18:0)
   2-Acyl-sn-glycero-3-phosphoglycerol (n-C18:0) + Phosphatidylglycerol (dioctadecanoyl, n-C18:0) => acyl phosphatidylglycerol (n-C18:0) + Glycerophosphoglycerol  (cytosol)
   Genes: ECSP_4880

71. Phosphatidylserine syntase (n-C18:0), EC 2.7.8.8
   CDP-1,2-dioctadecanoylglycerol + L-Serine => CMP + H+ + phosphatidylserine (dioctadecanoyl, n-C18:0)  (cytosol)
   Genes: ECSP_3532

72. Phosphatidylserine decarboxylase (n-C18:0), EC 4.1.1.65
   H+ + phosphatidylserine (dioctadecanoyl, n-C18:0) => CO2 + phosphatidylethanolamine (dioctadecanoyl, n-C18:0)  (cytosol)
   Genes: ECSP_5260

73. acyl-phosphate:glycerol-3-phosphate acyltransferase (C18:1)
   Glycerol 3-phosphate + Octadecanoyl-phosphate (n-C18:1) => 1-octadec-11-enoyl-sn-glycerol 3-phosphate + H+ + Phosphate  (cytosol)
   Genes: ECSP_4032

74. 1-octadec-7-enoyl-sn-glycerol 3-phosphate O-acyltransferase (n-C18:1), EC 2.3.1.51
   1-octadec-11-enoyl-sn-glycerol 3-phosphate + cis-octadec-11-enoyl-[acyl-carrier protein] (n-C18:1) => acyl carrier protein + 1,2-dioctadec-11-enoyl-sn-glycerol 3-phosphate  (cytosol)
   Genes: ECSP_3994

75. CDP-diacylglycerol synthetase (n-C18:1), EC 2.7.7.41
   CTP + H+ + 1,2-dioctadec-11-enoyl-sn-glycerol 3-phosphate => CDP-1,2-dioctadec-11-enoylglycerol + Diphosphate  (cytosol)
   Genes: ECSP_0174

76. CDP-Diacylglycerol pyrophostatase (n-C18:1), EC 3.6.1.26
   CDP-1,2-dioctadec-11-enoylglycerol + H2O => CMP + 2 H+ + 1,2-dioctadec-11-enoyl-sn-glycerol 3-phosphate  (cytosol)
   Genes: ECSP_4981

77. Phosphatidate phosphatase (n-C18:1)
   H2O + 1,2-dioctadec-11-enoyl-sn-glycerol 3-phosphate => 1,2-Diacyl-sn-glycerol (dioctadec-11-enoyl, n-C18:1) + Phosphate  (cytosol)
   Genes: ECSP_1798

78. diacylglycerol kinase (n-C18:1)
   1,2-Diacyl-sn-glycerol (dioctadec-11-enoyl, n-C18:1) + ATP => ADP + H+ + 1,2-dioctadec-11-enoyl-sn-glycerol 3-phosphate  (cytosol)
   Genes: ECSP_5120

79. Phosphatidylglycerol synthase (n-C18:1), EC 2.7.8.5
   CDP-1,2-dioctadec-11-enoylglycerol + Glycerol 3-phosphate => CMP + H+ + Phosphatidylglycerophosphate (dioctadec-11-enoyl, n-C18:1)  (cytosol)
   Genes: ECSP_2516

80. phosphatidylglycerol phosphate phosphatase (n-C18:1), EC 3.1.3.27
   H2O + Phosphatidylglycerophosphate (dioctadec-11-enoyl, n-C18:1) => Phosphatidylglycerol (dioctadec-11-enoyl, n-C18:1) + Phosphate  (cytosol)
   Genes: ECSP_1798 or ECSP_0485

81. cyclopropane fatty acid synthase (Phosphatidylglycerol, n-C18:0), EC 2.1.1.79
   2 S-Adenosyl-L-methionine + Phosphatidylglycerol (dioctadec-11-enoyl, n-C18:1) => 2 S-Adenosyl-L-homocysteine + cyclopropane phosphatidylglycerol (dioctadec-11,12-cyclo-anoyl, n-C18:0 cyclo) + 2 H+  (cytosol)
   Genes: ECSP_2228

82. Lysophospholipase L2 (acyltransferase, 2-acyl-glycerophosphoethanolamine, n-C18:1)
   2-Acyl-sn-glycero-3-phosphoethanolamine (n-C18:1) + Phosphatidylglycerol (dioctadec-11-enoyl, n-C18:1) => acyl phosphatidylglycerol (n-C18:1) + sn-Glycero-3-phosphoethanolamine  (cytosol)
   Genes: ECSP_4880

83. Lysophospholipase L2 (acyltransferase, 2-acyl-glycerophosphoglycerol, n-C18:1)
   2-Acyl-sn-glycero-3-phosphoglycerol (n-C18:1) + Phosphatidylglycerol (dioctadec-11-enoyl, n-C18:1) => acyl phosphatidylglycerol (n-C18:1) + Glycerophosphoglycerol  (cytosol)
   Genes: ECSP_4880

84. Phosphatidylserine syntase (n-C18:1), EC 2.7.8.8
   CDP-1,2-dioctadec-11-enoylglycerol + L-Serine => CMP + H+ + phosphatidylserine (dioctadec-11-enoyl, n-C18:1)  (cytosol)
   Genes: ECSP_3532

85. Phosphatidylserine decarboxylase (n-C18:1), EC 4.1.1.65
   H+ + phosphatidylserine (dioctadec-11-enoyl, n-C18:1) => CO2 + phosphatidylethanolamine (dioctadec-11-enoyl, n-C18:1)  (cytosol)
   Genes: ECSP_5260

86. cyclopropane fatty acid synthase (Phosphatidylethanolamine, n-C18:0), EC 2.1.1.79
   2 S-Adenosyl-L-methionine + phosphatidylethanolamine (dioctadec-11-enoyl, n-C18:1) => 2 S-Adenosyl-L-homocysteine + cyclopropane phosphatidylethanolamine (dioctadec-11,12-cyclo-anoyl, n-C18:0 cyclo) + 2 H+  (cytosol)
   Genes: ECSP_2228

87. glycerol-3-phosphate acyltransferase (C12:0), EC 2.3.1.15
   Dodecanoyl-ACP (n-C12:0ACP) + Glycerol 3-phosphate => 1-dodecanoyl-sn-glycerol 3-phosphate + acyl carrier protein  (cytosol)
   Genes: ECSP_1395 and ECSP_5119

88. glycerol-3-phosphate acyltransferase (C14:0), EC 2.3.1.15
   Glycerol 3-phosphate + Myristoyl-ACP (n-C14:0ACP) => 1-tetradecanoyl-sn-glycerol 3-phosphate + acyl carrier protein  (cytosol)
   Genes: ECSP_1395 and ECSP_5119

89. glycerol-3-phosphate acyltransferase (C14:1), EC 2.3.1.15
   Glycerol 3-phosphate + cis-tetradec-7-enoyl-[acyl-carrier protein] (n-C14:1) => 1-tetradec-7-enoyl-sn-glycerol 3-phosphate + acyl carrier protein  (cytosol)
   Genes: ECSP_1395 and ECSP_5119

90. glycerol-3-phosphate acyltransferase (C16:0), EC 2.3.1.15
   Glycerol 3-phosphate + Palmitoyl-ACP (n-C16:0ACP) => 1-hexadecanoyl-sn-glycerol 3-phosphate + acyl carrier protein  (cytosol)
   Genes: ECSP_1395 and ECSP_5119

91. glycerol-3-phosphate acyltransferase (C16:1), EC 2.3.1.15
   Glycerol 3-phosphate + cis-hexadec-9-enoyl-[acyl-carrier protein] (n-C16:1) => 1-hexadec-9-enoyl-sn-glycerol 3-phosphate + acyl carrier protein  (cytosol)
   Genes: ECSP_1395 and ECSP_5119

92. glycerol-3-phosphate acyltransferase (C18:0), EC 2.3.1.15
   Glycerol 3-phosphate + Octadecanoyl-ACP (n-C18:0ACP) => 1-octadecanoyl-sn-glycerol 3-phosphate + acyl carrier protein  (cytosol)
   Genes: ECSP_1395 and ECSP_5119

93. glycerol-3-phosphate acyltransferase (C18:1), EC 2.3.1.15
   Glycerol 3-phosphate + cis-octadec-11-enoyl-[acyl-carrier protein] (n-C18:1) => 1-octadec-11-enoyl-sn-glycerol 3-phosphate + acyl carrier protein  (cytosol)
   Genes: ECSP_1395 and ECSP_5119

94. Phosphatidylserine syntase (n-C14:0)
   CDP-1,2-ditetradecanoylglycerol + L-Serine => CMP + H+ + phosphatidylserine (ditetradecanoyl, n-C14:0)  (cytosol)
   Genes: ECSP_3532

95. Phosphatidylserine decarboxylase (n-C14:0)
   H+ + phosphatidylserine (ditetradecanoyl, n-C14:0) => CO2 + phosphatidylethanolamine (ditetradecanoyl, n-C14:0)  (cytosol)
   Genes: ECSP_5260

96. Lysophospholipase L2 (acyltransferase, 2-acyl-glycerophosphoglycerol, n-C12:0)
   2-Acyl-sn-glycero-3-phosphoglycerol (n-C12:0) + Phosphatidylglycerol (didodecanoyl, n-C12:0) => acyl phosphatidylglycerol (n-C12:0) + Glycerophosphoglycerol  (cytosol)
   Genes: ECSP_4880

97. Phosphatidylserine syntase (n-C12:0), EC 2.7.8.8
   CDP-1,2-didodecanoylglycerol + L-Serine => CMP + H+ + phosphatidylserine (didodecanoyl, n-C12:0)  (cytosol)
   Genes: ECSP_3532

98. Phosphatidylserine decarboxylase (n-C12:0), EC 4.1.1.65
   H+ + phosphatidylserine (didodecanoyl, n-C12:0) => CO2 + phosphatidylethanolamine (didodecanoyl, n-C12:0)  (cytosol)
   Genes: ECSP_5260

99. acylphosphatase (C12:0)
   Dodecanoly-phosphate (n-C12:0) + H2O => Dodecanoate (n-C12:0) + 2 H+ + Phosphate  (cytosol)
   Genes: ECSP_1074

100. 2-acyl-glycerophospho-ethanolamine acyltransferase (n-C12:0)
   2-Acyl-sn-glycero-3-phosphoethanolamine (n-C12:0) + ATP + Dodecanoate (n-C12:0) => AMP + phosphatidylethanolamine (didodecanoyl, n-C12:0) + Diphosphate  (cytosol)
   Genes: ECSP_3789

101. 2-acyl-glycerophospho-glycerol acyltransferase (n-C12:0)
   2-Acyl-sn-glycero-3-phosphoglycerol (n-C12:0) + ATP + Dodecanoate (n-C12:0) => AMP + Phosphatidylglycerol (didodecanoyl, n-C12:0) + Diphosphate  (cytosol)
   Genes: ECSP_3789

102. acyl-(acyl carrier protein):phosphate acyltransferase (C14:0)
   H+ + Myristoyl-ACP (n-C14:0ACP) + Phosphate => acyl carrier protein + Tetradecanoyl-phosphate (n-C14:0)  (cytosol)
   Genes: ECSP_1395 and ECSP_1391

103. acylphosphatase (C14:0)
   H2O + Tetradecanoyl-phosphate (n-C14:0) => 2 H+ + Phosphate + tetradecanoate (n-C14:0)  (cytosol)
   Genes: ECSP_1074

104. 2-acyl-glycerophospho-ethanolamine acyltransferase (n-C14:0)
   2-Acyl-sn-glycero-3-phosphoethanolamine (n-C14:0) + ATP + tetradecanoate (n-C14:0) => AMP + phosphatidylethanolamine (ditetradecanoyl, n-C14:0) + Diphosphate  (cytosol)
   Genes: ECSP_3789

105. 2-acyl-glycerophospho-glycerol acyltransferase (n-C14:0)
   2-Acyl-sn-glycero-3-phosphoglycerol (n-C14:0) + ATP + tetradecanoate (n-C14:0) => AMP + Phosphatidylglycerol (ditetradecanoyl, n-C14:0) + Diphosphate  (cytosol)
   Genes: ECSP_3789

106. acyl-(acyl carrier protein):phosphate acyltransferase (C14:1)
   H+ + Phosphate + cis-tetradec-7-enoyl-[acyl-carrier protein] (n-C14:1) => acyl carrier protein + Tetradecanoyl-phosphate (n-C14:1)  (cytosol)
   Genes: ECSP_1395 and ECSP_1391

107. acylphosphatase (C14:1)
   H2O + Tetradecanoyl-phosphate (n-C14:1) => 2 H+ + Phosphate + tetradecenoate (n-C14:1)  (cytosol)
   Genes: ECSP_1074

108. 2-acyl-glycerophospho-ethanolamine acyltransferase (n-C14:1)
   2-Acyl-sn-glycero-3-phosphoethanolamine (n-C14:1) + ATP + tetradecenoate (n-C14:1) => AMP + phosphatidylethanolamine (ditetradec-7-enoyl, n-C14:1) + Diphosphate  (cytosol)
   Genes: ECSP_3789

109. 2-acyl-glycerophospho-glycerol acyltransferase (n-C14:1)
   2-Acyl-sn-glycero-3-phosphoglycerol (n-C14:1) + ATP + tetradecenoate (n-C14:1) => AMP + Phosphatidylglycerol (ditetradec-7-enoyl, n-C14:1) + Diphosphate  (cytosol)
   Genes: ECSP_3789

110. acyl-(acyl carrier protein):phosphate acyltransferase (C16:0)
   H+ + Palmitoyl-ACP (n-C16:0ACP) + Phosphate => acyl carrier protein + Hexadecanoyl-phosphate (n-C16:0)  (cytosol)
   Genes: ECSP_1395 and ECSP_1391

111. acylphosphatase (C16:0)
   H2O + Hexadecanoyl-phosphate (n-C16:0) => 2 H+ + Hexadecanoate (n-C16:0) + Phosphate  (cytosol)
   Genes: ECSP_1074

112. 2-acyl-glycerophospho-ethanolamine acyltransferase (n-C16:0), EC 2.3.1.40
   2-Acyl-sn-glycero-3-phosphoethanolamine (n-C16:0) + ATP + Hexadecanoate (n-C16:0) => AMP + phosphatidylethanolamine (dihexadecanoyl, n-C16:0) + Diphosphate  (cytosol)
   Genes: ECSP_3789

113. 2-acyl-glycerophospho-glycerol acyltransferase (n-C16:0)
   2-Acyl-sn-glycero-3-phosphoglycerol (n-C16:0) + ATP + Hexadecanoate (n-C16:0) => AMP + Phosphatidylglycerol (dihexadecanoyl, n-C16:0) + Diphosphate  (cytosol)
   Genes: ECSP_3789

114. acyl-(acyl carrier protein):phosphate acyltransferase (C16:1)
   H+ + cis-hexadec-9-enoyl-[acyl-carrier protein] (n-C16:1) + Phosphate => acyl carrier protein + Hexadecanoyl-phosphate (n-C16:1)  (cytosol)
   Genes: ECSP_1395 and ECSP_1391

115. acylphosphatase (C16:1)
   H2O + Hexadecanoyl-phosphate (n-C16:1) => 2 H+ + Hexadecenoate (n-C16:1) + Phosphate  (cytosol)
   Genes: ECSP_1074

116. 2-acyl-glycerophospho-ethanolamine acyltransferase (n-C16:1)
   2-Acyl-sn-glycero-3-phosphoethanolamine (n-C16:1) + ATP + Hexadecenoate (n-C16:1) => AMP + phosphatidylethanolamine (dihexadec-9enoyl, n-C16:1) + Diphosphate  (cytosol)
   Genes: ECSP_3789

117. 2-acyl-glycerophospho-glycerol acyltransferase (n-C16:1)
   2-Acyl-sn-glycero-3-phosphoglycerol (n-C16:1) + ATP + Hexadecenoate (n-C16:1) => AMP + Phosphatidylglycerol (dihexadec-9-enoyl, n-C16:1) + Diphosphate  (cytosol)
   Genes: ECSP_3789

118. acyl-(acyl carrier protein):phosphate acyltransferase (C18:0)
   H+ + Octadecanoyl-ACP (n-C18:0ACP) + Phosphate => acyl carrier protein + Octadecanoyl-phosphate (n-C18:0)  (cytosol)
   Genes: ECSP_1395 and ECSP_1391

119. acylphosphatase (C18:0)
   H2O + Octadecanoyl-phosphate (n-C18:0) => 2 H+ + octadecanoate (n-C18:0) + Phosphate  (cytosol)
   Genes: ECSP_1074

120. 2-acyl-glycerophospho-ethanolamine acyltransferase (n-C18:0), EC 2.3.1.40
   2-Acyl-sn-glycero-3-phosphoethanolamine (n-C18:0) + ATP + octadecanoate (n-C18:0) => AMP + phosphatidylethanolamine (dioctadecanoyl, n-C18:0) + Diphosphate  (cytosol)
   Genes: ECSP_3789

121. 2-acyl-glycerophospho-glycerol acyltransferase (n-C18:0)
   2-Acyl-sn-glycero-3-phosphoglycerol (n-C18:0) + ATP + octadecanoate (n-C18:0) => AMP + Phosphatidylglycerol (dioctadecanoyl, n-C18:0) + Diphosphate  (cytosol)
   Genes: ECSP_3789

122. acyl-(acyl carrier protein):phosphate acyltransferase (C18:1)
   H+ + cis-octadec-11-enoyl-[acyl-carrier protein] (n-C18:1) + Phosphate => acyl carrier protein + Octadecanoyl-phosphate (n-C18:1)  (cytosol)
   Genes: ECSP_1395 and ECSP_1391

123. acylphosphatase (C18:1)
   H2O + Octadecanoyl-phosphate (n-C18:1) => 2 H+ + octadecenoate (n-C18:1) + Phosphate  (cytosol)
   Genes: ECSP_1074

124. 2-acyl-glycerophospho-ethanolamine acyltransferase (n-C18:1)
   2-Acyl-sn-glycero-3-phosphoethanolamine (n-C18:1) + ATP + octadecenoate (n-C18:1) => AMP + phosphatidylethanolamine (dioctadec-11-enoyl, n-C18:1) + Diphosphate  (cytosol)
   Genes: ECSP_3789